Valine, leucine, and isoleucine metabolism in Lactiplantibacillus plantarum WCFS1
Subsystem of Model Exported from COBRA Toolbox (SystemsBioinformatics/pub-data), a genome-scale metabolic model of Lactiplantibacillus plantarum WCFS1. It holds 6 reactions and 2 genes.
The model file names no subsystems; reactions are grouped by the subsystem or pathway that their identifiers have in BiGG, VMH, KEGG or MetaCyc, so a group may be only a fragment of its pathway.

1. valine transaminase (VALTA), EC 2.6.1.42, 2.6.1.6
   2 Oxoglutarate + L Valine ⇌ 3 Methyl 2 oxobutanoate + L Glutamate  (cytosol)
   Genes: COBRAProtein283 [lp_2390]

2. isoleucine transaminase (ILETA), EC 2.6.1.42
   2 Oxoglutarate + L Isoleucine ⇌ S 3 Methyl 2 oxopentanoate + L Glutamate  (cytosol)
   Genes: COBRAProtein283 [lp_2390]

3. leucine transaminase (LEUTA), EC 2.6.1.42, 2.6.1.6, 2.6.1.67
   2 Oxoglutarate + L Leucine ⇌ 4 Methyl 2 oxopentanoate + L Glutamate  (cytosol)
   Genes: COBRAProtein283 [lp_2390]

4. acetolactate synthase Also catalyzes ACHBS (ACLS), EC 2.2.1.6
   H + 2 Pyruvate → S 2 Acetolactate + CO2  (cytosol)
   Genes: COBRAProtein140 [lp_1005]

5. L threonine deaminase (THRD_L), EC 4.3.1.19
   L Threonine → 2 Oxobutanoate + Ammonium  (cytosol)

6. 2 aceto 2 hydroxybutanoate synthase (ACHBS), EC 2.2.1.6
   2 Oxobutanoate + H + Pyruvate → S 2 Aceto 2 hydroxybutanoate + CO2  (cytosol)
   Genes: COBRAProtein140 [lp_1005]

Genes: COBRAProtein140, COBRAProtein283